One subsystem of EMBL GEMs Bacteroides graminisolvens DSM 19988 JCM 15093, a genome-scale metabolic model of Bacteroides graminisolvens DSM 19988 JCM 15093: 7 reactions and 6 genes.
The model file names no subsystems; reactions are grouped by the subsystem or pathway that their identifiers have in BiGG, VMH, KEGG or MetaCyc, so a group may be only a fragment of its pathway.

1. L-alanine dehydrogenase, EC 1.4.1.1
   L-Alanine + H2O + Nicotinamide adenine dinucleotide → H+ + Nicotinamide adenine dinucleotide - reduced + Ammonium + Pyruvate  (cytosol)
   Genes: WP_027317915.1

2. Carboxyspermidine dehydrogenase, EC 1.5.1.43
   L-Aspartate 4-semialdehyde + H+ + Nicotinamide adenine dinucleotide phosphate - reduced + Putrescine → H2O + Nicotinamide adenine dinucleotide phosphate + Carboxyspermidine  (cytosol)
   Genes: WP_024996481.1

3. Carboxynorspermidine decarboxylase, EC 4.1.1.96
   H+ + Carboxyspermidine → CO2 + Spermidine  (cytosol)
   Genes: WP_027318286.1

4. LL-diaminopimelate aminotransferase, EC 2.6.1.83
   LL-2,6-Diaminoheptanedioate + 2-Oxoglutarate → L-Glutamate + H+ + H2O + 2,3,4,5-Tetrahydrodipicolinate  (cytosol)
   Genes: WP_027318304.1

5. Phenylacetate-CoA ligase (hydroxyphenylacetate), EC 6.2.1.-
   ATP + Coenzyme A + 4-Hydroxyphenylacetate → AMP + Diphosphate + 4 Hydroxyphenylacetyl CoA C29H42N7O18P3S  (cytosol)
   Genes: WP_024997751.1

6. Phenylacetate-CoA ligase (indoleacetate)
   ATP + Coenzyme A + Indole 3 acetate → AMP + Diphosphate + S-2-(indol-3-yl)acetyl-CoA  (cytosol)
   Genes: WP_024997751.1

7. PUTA3, EC 1.2.1.88
   L-Glutamate 5-semialdehyde + H2O + Nicotinamide adenine dinucleotide → L-Glutamate + 2 H+ + Nicotinamide adenine dinucleotide - reduced  (cytosol)
   Genes: WP_027317897.1

Subsystem: Amino Acid Metabolism